Transport in Liquorilactobacillus mali KCTC 3596 = DSM 20444
Subsystem of Lactobacillus mali KCTC 3596 = DSM 20444 (Tjmoutinho/Lactobacillus), a genome-scale metabolic model of Liquorilactobacillus mali KCTC 3596 = DSM 20444. It holds 91 reactions and 80 genes.
The model file names no subsystems; reactions are grouped by the subsystem or pathway that their identifiers have in BiGG, VMH, KEGG or MetaCyc, so a group may be only a fragment of its pathway.

- 2 H+ [cytosol] + H2 [cytosol] + Ubiquinone-8 [cytosol] -> 2 H+ [extracellular] + Ubiquinol-8 [cytosol]. hydrogenase (ubiquinone-8: 2 protons) (EC 1.18.99.1), encoded by 1046596_._4_._peg_._1535.
- H2O [cytosol] + ATP [cytosol] + L-methionine R-oxide [extracellular] -> ADP [cytosol] + Phosphate [cytosol] + H+ [cytosol] + L-methionine R-oxide [cytosol]. L-methionine R-oxide transport via ABC system, encoded by 1046596_._4_._peg_._227 and 1046596_._4_._peg_._229.
- H2O [cytosol] + ATP [cytosol] + Pb [cytosol] -> ADP [cytosol] + Phosphate [cytosol] + H+ [cytosol] + Pb [extracellular]. Lead (Pb+2) ABC transporter, encoded by 1046596_._4_._peg_._2043 or 1046596_._4_._peg_._2044 or 1046596_._4_._peg_._2554 or 1046596_._4_._peg_._329.
- H2O [cytosol] + ATP [cytosol] + L-alanylglycine [extracellular] -> ADP [cytosol] + Phosphate [cytosol] + H+ [cytosol] + L-alanylglycine [cytosol]. oligopeptide-transporting ATPase (EC 3.6.3.23, 3.A.1.5.-), encoded by (1046596_._4_._peg_._1149 or 1046596_._4_._peg_._562) or (1046596_._4_._peg_._1151 or 1046596_._4_._peg_._560) or (1046596_._4_._peg_._1150 or 1046596_._4_._peg_._561) or (1046596_._4_._peg_._1153 or 1046596_._4_._peg_._1556 or 1046596_._4_._peg_._1682 or 1046596_._4_._peg_._2040 or 1046596_._4_._peg_._2057 or 1046596_._4_._peg_._558 or 1046596_._4_._peg_._801).
- H2O [cytosol] + ATP [cytosol] + ala-L-Thr-L [extracellular] -> ADP [cytosol] + Phosphate [cytosol] + H+ [cytosol] + ala-L-Thr-L [cytosol]. Dipeptide transport via ABC system (ala-thr) (EC 3.A.1.5.-), encoded by (1046596_._4_._peg_._1149 or 1046596_._4_._peg_._562) or (1046596_._4_._peg_._1151 or 1046596_._4_._peg_._560) or (1046596_._4_._peg_._1150 or 1046596_._4_._peg_._561) or (1046596_._4_._peg_._1153 or 1046596_._4_._peg_._1556 or 1046596_._4_._peg_._1682 or 1046596_._4_._peg_._2040 or 1046596_._4_._peg_._2057 or 1046596_._4_._peg_._558 or 1046596_._4_._peg_._801).
- H2O [cytosol] + ATP [cytosol] + ala-L-glu-L [extracellular] -> ADP [cytosol] + Phosphate [cytosol] + H+ [cytosol] + ala-L-glu-L [cytosol]. Dipeptide transport via ABC system (ala-glu) (EC 3.A.1.5.-), encoded by (1046596_._4_._peg_._1149 or 1046596_._4_._peg_._562) or (1046596_._4_._peg_._1151 or 1046596_._4_._peg_._560) or (1046596_._4_._peg_._1150 or 1046596_._4_._peg_._561) or (1046596_._4_._peg_._1153 or 1046596_._4_._peg_._1556 or 1046596_._4_._peg_._1682 or 1046596_._4_._peg_._2040 or 1046596_._4_._peg_._2057 or 1046596_._4_._peg_._558 or 1046596_._4_._peg_._801).
- Phosphoenolpyruvate [cytosol] + Salicin [extracellular] <-> Pyruvate [cytosol] + Salicin-6P [cytosol]. salicin transport via PEP:Pyr PTS, encoded by (1046596_._4_._peg_._1140 or 1046596_._4_._peg_._1375 or 1046596_._4_._peg_._1900) and (1046596_._4_._peg_._1140 or 1046596_._4_._peg_._1375 or 1046596_._4_._peg_._1900) and (1046596_._4_._peg_._1140 or 1046596_._4_._peg_._1900) and 1046596_._4_._peg_._2009.
- Phosphoenolpyruvate [cytosol] + GLUM [extracellular] <-> Pyruvate [cytosol] + D-Glucosamine phosphate [cytosol]. D-glucosamine transport via PEP:Pyr PTS, encoded by 1046596_._4_._peg_._2009.
- Phosphoenolpyruvate [cytosol] + D-Fructose [extracellular] <-> Pyruvate [cytosol] + D-fructose-1-phosphate [cytosol]. D-fructose transport via PEP:Pyr PTS, encoded by (1046596_._4_._peg_._1317 or 1046596_._4_._peg_._1458 or 1046596_._4_._peg_._1513 or 1046596_._4_._peg_._1924) and (1046596_._4_._peg_._1317 or 1046596_._4_._peg_._1458 or 1046596_._4_._peg_._1514 or 1046596_._4_._peg_._1924) and (1046596_._4_._peg_._1317 or 1046596_._4_._peg_._1458 or 1046596_._4_._peg_._1924) and 1046596_._4_._peg_._2009.
- Phosphoenolpyruvate [cytosol] + D-Mannitol [extracellular] <-> Pyruvate [cytosol] + D-mannitol-1-phosphate [cytosol]. mannitol transport via PEP:Pyr PTS, encoded by 1046596_._4_._peg_._1529 and 1046596_._4_._peg_._1529 and 1046596_._4_._peg_._1531 and 1046596_._4_._peg_._2009.
- Phosphoenolpyruvate [cytosol] + Maltose [extracellular] <-> Pyruvate [cytosol] + maltose-6-phosphate [cytosol]. maltose transport via PEP:Pyr PTS, encoded by 1046596_._4_._peg_._2009.
- Phosphoenolpyruvate [cytosol] + Sucrose [extracellular] <-> Pyruvate [cytosol] + 6-Phosphosucrose [cytosol]. sucrose transport via PEP:Pyr PTS, encoded by 1046596_._4_._peg_._2009.
- Phosphoenolpyruvate [cytosol] + Dulcose [extracellular] <-> Pyruvate [cytosol] + Galactitol 1-phosphate [cytosol]. Galactitol transport via PEP:Pyr PTS, encoded by 1046596_._4_._peg_._2009.
- Phosphoenolpyruvate [cytosol] + N-Acetyl-D-glucosamine [extracellular] <-> Pyruvate [cytosol] + N-Acetyl-D-glucosamine 6-phosphate [cytosol]. N-Acetyl-D-glucosamine transport via PEP:Pyr PTS, encoded by 1046596_._4_._peg_._2009.
- Phosphoenolpyruvate [cytosol] + Ursin [extracellular] <-> Pyruvate [cytosol] + Arbutin-6P [cytosol]. arbutin transport via PEP:Pyr PTS, encoded by (1046596_._4_._peg_._1140 or 1046596_._4_._peg_._1375 or 1046596_._4_._peg_._1900) and (1046596_._4_._peg_._1140 or 1046596_._4_._peg_._1375 or 1046596_._4_._peg_._1900) and (1046596_._4_._peg_._1140 or 1046596_._4_._peg_._1900) and 1046596_._4_._peg_._2009.
- Phosphoenolpyruvate [cytosol] + Sorbitol [extracellular] <-> Pyruvate [cytosol] + Sorbitol 6-phosphate [cytosol]. D-sorbitol transport via PEP:Pyr PTS, encoded by 1046596_._4_._peg_._2009 and 1046596_._4_._peg_._2111.
- Phosphoenolpyruvate [cytosol] + D-Mannose [extracellular] <-> Pyruvate [cytosol] + D-mannose-6-phosphate [cytosol]. D-mannose transport via PEP:Pyr PTS, encoded by (1046596_._4_._peg_._1393 or 1046596_._4_._peg_._1561) or ((1046596_._4_._peg_._1395 or 1046596_._4_._peg_._1558 or 1046596_._4_._peg_._1559) and (1046596_._4_._peg_._1558 or 1046596_._4_._peg_._1559) and 1046596_._4_._peg_._1560 and 1046596_._4_._peg_._2009).
- D-Glucose [extracellular] + Phosphoenolpyruvate [cytosol] <-> Pyruvate [cytosol] + D-glucose-6-phosphate [cytosol]. D-glucose transport via PEP:Pyr PTS, encoded by 1046596_._4_._peg_._2009.
- Phosphoenolpyruvate [cytosol] + TRHL [extracellular] <-> Pyruvate [cytosol] + Trehalose 6-phosphate [cytosol]. trehalose transport via PEP:Pyr PTS, encoded by 1046596_._4_._peg_._1528 and 1046596_._4_._peg_._1528 and 1046596_._4_._peg_._2009.
- Phosphoenolpyruvate [cytosol] + CELB [extracellular] <-> Pyruvate [cytosol] + cellobiose 6-phoshate [cytosol]. cellobiose transport via PEP:Pyr PTS, encoded by ((1046596_._4_._peg_._1117 or 1046596_._4_._peg_._309) and 1046596_._4_._peg_._1115) or 1046596_._4_._peg_._1238.
- H2O [cytosol] + ATP [cytosol] + Cd2+ [cytosol] -> ADP [cytosol] + Phosphate [cytosol] + H+ [cytosol] + Cd2+ [extracellular]. Cadmium-translocating P-type ATPase (EC 3.6.3.3, 3.6.3.46, 3.A.3.-.-), encoded by 1046596_._4_._peg_._2043 or 1046596_._4_._peg_._2044 or 1046596_._4_._peg_._2554 or 1046596_._4_._peg_._329.
- H2O [cytosol] + ATP [cytosol] + Glycerol-3-phosphate [extracellular] -> ADP [cytosol] + Phosphate [cytosol] + H+ [cytosol] + Glycerol-3-phosphate [cytosol]. ATP phosphohydrolase (glycerol-3-phosphate-importing) (EC 3.6.3.20, 7.6.2.j), encoded by 1046596_._4_._peg_._1689 or (1046596_._4_._peg_._1686 or 1046596_._4_._peg_._1687) or 1046596_._4_._peg_._1688.
- H2O [cytosol] -> H2O [extracellular]. H2Ot5, no gene assigned.
- H2O [cytosol] + ATP [cytosol] + Cys-Gly [extracellular] -> ADP [cytosol] + Phosphate [cytosol] + H+ [cytosol] + Cys-Gly [cytosol]. oligopeptide-transporting ATPase (EC 3.6.3.23, 3.A.1.5.-), encoded by (1046596_._4_._peg_._1149 or 1046596_._4_._peg_._562) or (1046596_._4_._peg_._1151 or 1046596_._4_._peg_._560) or (1046596_._4_._peg_._1150 or 1046596_._4_._peg_._561) or (1046596_._4_._peg_._1153 or 1046596_._4_._peg_._1556 or 1046596_._4_._peg_._1682 or 1046596_._4_._peg_._2040 or 1046596_._4_._peg_._2057 or 1046596_._4_._peg_._558 or 1046596_._4_._peg_._801).
- NH3 [extracellular] <-> NH3 [cytosol]. Ammonia transport via diffusion, encoded by 1046596_._4_._peg_._2330.
- H2O [cytosol] + ATP [cytosol] + Ni2+ [extracellular] -> ADP [cytosol] + Phosphate [cytosol] + H+ [cytosol] + Ni2+ [cytosol]. nickel transport via ABC system (EC 3.6.3.24, 7.2.2.i), encoded by 1046596_._4_._peg_._610.
- H2O [cytosol] + ATP [cytosol] + Fe2+ [extracellular] -> ADP [cytosol] + Phosphate [cytosol] + H+ [cytosol] + Fe2+ [cytosol]. iron (II) transport via ABC system, encoded by 1046596_._4_._peg_._2347.
- H2O [cytosol] + ATP [cytosol] + Gly-Met [extracellular] -> ADP [cytosol] + Phosphate [cytosol] + H+ [cytosol] + Gly-Met [cytosol]. oligopeptide-transporting ATPase (EC 3.6.3.23, 3.A.1.5.-), encoded by (1046596_._4_._peg_._1149 or 1046596_._4_._peg_._562) or (1046596_._4_._peg_._1151 or 1046596_._4_._peg_._560) or (1046596_._4_._peg_._1150 or 1046596_._4_._peg_._561) or (1046596_._4_._peg_._1153 or 1046596_._4_._peg_._1556 or 1046596_._4_._peg_._1682 or 1046596_._4_._peg_._2040 or 1046596_._4_._peg_._2057 or 1046596_._4_._peg_._558 or 1046596_._4_._peg_._801).
- H2O [cytosol] + ATP [cytosol] + Phosphate [extracellular] <-> ADP [cytosol] + 2 Phosphate [cytosol] + H+ [cytosol]. phosphate-transporting ATPase (EC 3.6.3.27, 3.A.1.7.-, 7.3.2.1), encoded by (1046596_._4_._peg_._2342 or 1046596_._4_._peg_._2343) and 1046596_._4_._peg_._2339 and 1046596_._4_._peg_._2340 and 1046596_._4_._peg_._2341.
- H2O [cytosol] + ATP [cytosol] + L-Methionine [extracellular] -> ADP [cytosol] + Phosphate [cytosol] + L-Methionine [cytosol] + H+ [cytosol]. nonpolar-amino-acid-transporting ATPase (EC 3.6.3.22), encoded by 1046596_._4_._peg_._227 and 1046596_._4_._peg_._229.
- 0.5 O2 [cytosol] + 2.5 H+ [cytosol] + Ubiquinol-8 [cytosol] -> H2O [cytosol] + 2.5 H+ [extracellular] + Ubiquinone-8 [cytosol]. cytochrome oxidase bo3 (ubiquinol-8: 2.5 protons), encoded by 1046596_._4_._peg_._1535 and 1046596_._4_._peg_._1536.
- H2O [cytosol] + ATP [cytosol] + Zn2+ [extracellular] -> ADP [cytosol] + Phosphate [cytosol] + Zn2+ [cytosol] + H+ [cytosol]. zinc transport via ABC system (EC 3.A.1.15.-, 7.2.2.s), encoded by 1046596_._4_._peg_._1570.
- H2O [cytosol] + ATP [cytosol] + ala-L-asp-L [extracellular] -> ADP [cytosol] + Phosphate [cytosol] + H+ [cytosol] + ala-L-asp-L [cytosol]. oligopeptide-transporting ATPase (EC 3.6.3.23, 3.A.1.5.-), encoded by (1046596_._4_._peg_._1149 or 1046596_._4_._peg_._562) or (1046596_._4_._peg_._1151 or 1046596_._4_._peg_._560) or (1046596_._4_._peg_._1150 or 1046596_._4_._peg_._561) or (1046596_._4_._peg_._1153 or 1046596_._4_._peg_._1556 or 1046596_._4_._peg_._1682 or 1046596_._4_._peg_._2040 or 1046596_._4_._peg_._2057 or 1046596_._4_._peg_._558 or 1046596_._4_._peg_._801).
- H2O [cytosol] + ATP [cytosol] + Gly-Phe [extracellular] -> ADP [cytosol] + Phosphate [cytosol] + H+ [cytosol] + Gly-Phe [cytosol]. Gly-Phe ABC transporters (EC 3.A.1.5.-), encoded by (1046596_._4_._peg_._1149 or 1046596_._4_._peg_._562) or (1046596_._4_._peg_._1151 or 1046596_._4_._peg_._560) or (1046596_._4_._peg_._1150 or 1046596_._4_._peg_._561) or (1046596_._4_._peg_._1153 or 1046596_._4_._peg_._1556 or 1046596_._4_._peg_._1682 or 1046596_._4_._peg_._2040 or 1046596_._4_._peg_._2057 or 1046596_._4_._peg_._558 or 1046596_._4_._peg_._801).
- H+ [extracellular] + Xylose [extracellular] <-> H+ [cytosol] + Xylose [cytosol]. D-xylose transport in via proton symport, encoded by 1046596_._4_._peg_._1577.
- H2O [cytosol] + ATP [cytosol] + D-Methionine [extracellular] -> ADP [cytosol] + Phosphate [cytosol] + H+ [cytosol] + D-Methionine [cytosol]. D-methionine transport via ABC system (EC 7.4.2.j), encoded by 1046596_._4_._peg_._227 and 1046596_._4_._peg_._229.
- H2O [cytosol] + ATP [cytosol] + Butyro-betaine [extracellular] -> ADP [cytosol] + Phosphate [cytosol] + H+ [cytosol] + Butyro-betaine [cytosol]. Butyro-betaine ABC transport, encoded by 1046596_._4_._peg_._2558 and 1046596_._4_._peg_._2559 and 1046596_._4_._peg_._2559.
- H2O [cytosol] + ATP [cytosol] + Gly-Cys [extracellular] -> ADP [cytosol] + Phosphate [cytosol] + H+ [cytosol] + Gly-Cys [cytosol]. Gly-Cys ABC transporters (EC 3.A.1.5.-), encoded by (1046596_._4_._peg_._1149 or 1046596_._4_._peg_._562) or (1046596_._4_._peg_._1151 or 1046596_._4_._peg_._560) or (1046596_._4_._peg_._1150 or 1046596_._4_._peg_._561) or (1046596_._4_._peg_._1153 or 1046596_._4_._peg_._1556 or 1046596_._4_._peg_._1682 or 1046596_._4_._peg_._2040 or 1046596_._4_._peg_._2057 or 1046596_._4_._peg_._558 or 1046596_._4_._peg_._801).
- H+ [extracellular] + XAN [extracellular] <-> H+ [cytosol] + XAN [cytosol]. Xanthine ion-coupled transport (EC 2.A.40.-.-), encoded by 1046596_._4_._peg_._1953 or 1046596_._4_._peg_._2092.
- H2O [cytosol] + ATP [cytosol] + Gly-Gln [extracellular] -> ADP [cytosol] + Phosphate [cytosol] + H+ [cytosol] + Gly-Gln [cytosol]. oligopeptide-transporting ATPase (EC 3.6.3.23, 3.A.1.5.-), encoded by (1046596_._4_._peg_._1149 or 1046596_._4_._peg_._562) or (1046596_._4_._peg_._1151 or 1046596_._4_._peg_._560) or (1046596_._4_._peg_._1150 or 1046596_._4_._peg_._561) or (1046596_._4_._peg_._1153 or 1046596_._4_._peg_._1556 or 1046596_._4_._peg_._1682 or 1046596_._4_._peg_._2040 or 1046596_._4_._peg_._2057 or 1046596_._4_._peg_._558 or 1046596_._4_._peg_._801).
- H+ [extracellular] + Allantoin [extracellular] <-> H+ [cytosol] + Allantoin [cytosol]. allantoin transport in via proton symport, encoded by 1046596_._4_._peg_._379 or 1046596_._4_._peg_._632.
- H+ [extracellular] + Riboflavin [extracellular] <-> H+ [cytosol] + Riboflavin [cytosol]. riboflavin transport in via proton symport, encoded by 1046596_._4_._peg_._694.
- H+ [extracellular] + Cytosine [extracellular] <-> H+ [cytosol] + Cytosine [cytosol]. cytosine transport in via proton symport, encoded by 1046596_._4_._peg_._379 or 1046596_._4_._peg_._632.
- H+ [extracellular] + Thiamin [extracellular] <-> H+ [cytosol] + Thiamin [cytosol]. Thiamine transporter, encoded by 1046596_._4_._peg_._379 or 1046596_._4_._peg_._632.
- L-Lysine [extracellular] + H+ [extracellular] <-> L-Lysine [cytosol] + H+ [cytosol]. L-lysine reversible transport via proton symport, encoded by 1046596_._4_._peg_._1078.
- H2O [cytosol] + ATP [cytosol] + BET [extracellular] -> ADP [cytosol] + Phosphate [cytosol] + H+ [cytosol] + BET [cytosol]. Glycine betaine transport via ABC system (EC 3.A.1.12.-), encoded by (1046596_._4_._peg_._2558 and 1046596_._4_._peg_._2559 and 1046596_._4_._peg_._2559) or 1046596_._4_._peg_._2558.
- H2O [cytosol] + ATP [cytosol] + Gly-Tyr [extracellular] -> ADP [cytosol] + Phosphate [cytosol] + H+ [cytosol] + Gly-Tyr [cytosol]. Gly-Try ABC transporters (EC 3.A.1.5.-), encoded by (1046596_._4_._peg_._1149 or 1046596_._4_._peg_._562) or (1046596_._4_._peg_._1151 or 1046596_._4_._peg_._560) or (1046596_._4_._peg_._1150 or 1046596_._4_._peg_._561) or (1046596_._4_._peg_._1153 or 1046596_._4_._peg_._1556 or 1046596_._4_._peg_._1682 or 1046596_._4_._peg_._2040 or 1046596_._4_._peg_._2057 or 1046596_._4_._peg_._558 or 1046596_._4_._peg_._801).
- H2O [cytosol] + ATP [cytosol] + fe3 [extracellular] -> ADP [cytosol] + Phosphate [cytosol] + H+ [cytosol] + fe3 [cytosol]. ATP phosphohydrolase (ferric-ion-transporting) (EC 3.6.3.30, 7.2.2.e), no gene assigned.
- H+ [cytosol] + Na+ [extracellular] <-> H+ [extracellular] + Na+ [cytosol]. Proton sodium antiport, encoded by (1046596_._4_._peg_._1951 or 1046596_._4_._peg_._2333) or (1046596_._4_._peg_._1951 or 1046596_._4_._peg_._2333).
- Mn2+ [extracellular] + H+ [extracellular] -> Mn2+ [cytosol] + H+ [cytosol]. manganese transport in via proton symport (EC 2.A.55.-.-), encoded by 1046596_._4_._peg_._1702 or 1046596_._4_._peg_._525.
- Co2+ [cytosol] <-> Co2+ [extracellular]. cobalt transport in/out via permease (no H+), encoded by 1046596_._4_._peg_._2021 or 1046596_._4_._peg_._2563.
- H2O [cytosol] + ATP [cytosol] + ARSENOBETAINE [extracellular] -> ADP [cytosol] + Phosphate [cytosol] + H+ [cytosol] + ARSENOBETAINE [cytosol]. arsenobetaine transport in via ABC system, encoded by 1046596_._4_._peg_._2558 and 1046596_._4_._peg_._2559 and 1046596_._4_._peg_._2559.
- H2O [cytosol] + ATP [cytosol] + L-Methionine S-oxide [extracellular] -> ADP [cytosol] + Phosphate [cytosol] + H+ [cytosol] + L-Methionine S-oxide [cytosol]. L-methionine S-oxide transport via ABC system, encoded by 1046596_._4_._peg_._227 and 1046596_._4_._peg_._229.
- Cl- [cytosol] <-> Cl- [extracellular]. chlorideion transport out via diffusion, encoded by 1046596_._4_._peg_._1862.
- H2O [cytosol] + ATP [cytosol] + Hg2+ [cytosol] -> ADP [cytosol] + Phosphate [cytosol] + H+ [cytosol] + Hg2+ [extracellular]. Mercury (Hg+2) ABC transporter, encoded by 1046596_._4_._peg_._2043 or 1046596_._4_._peg_._2044 or 1046596_._4_._peg_._2554 or 1046596_._4_._peg_._329.
- H2O [cytosol] + ATP [cytosol] + Ala-Leu [extracellular] -> ADP [cytosol] + Phosphate [cytosol] + H+ [cytosol] + Ala-Leu [cytosol]. oligopeptide-transporting ATPase (EC 3.6.3.23, 3.A.1.5.-), encoded by (1046596_._4_._peg_._1149 or 1046596_._4_._peg_._562) or (1046596_._4_._peg_._1151 or 1046596_._4_._peg_._560) or (1046596_._4_._peg_._1150 or 1046596_._4_._peg_._561) or (1046596_._4_._peg_._1153 or 1046596_._4_._peg_._1556 or 1046596_._4_._peg_._1682 or 1046596_._4_._peg_._2040 or 1046596_._4_._peg_._2057 or 1046596_._4_._peg_._558 or 1046596_._4_._peg_._801).
- H2O [cytosol] + ATP [cytosol] + gly-asp-L [extracellular] -> ADP [cytosol] + Phosphate [cytosol] + H+ [cytosol] + gly-asp-L [cytosol]. oligopeptide-transporting ATPase (EC 3.6.3.23), encoded by (1046596_._4_._peg_._1149 or 1046596_._4_._peg_._562) or (1046596_._4_._peg_._1151 or 1046596_._4_._peg_._560) or (1046596_._4_._peg_._1150 or 1046596_._4_._peg_._561) or (1046596_._4_._peg_._1153 or 1046596_._4_._peg_._1556 or 1046596_._4_._peg_._1682 or 1046596_._4_._peg_._2040 or 1046596_._4_._peg_._2057 or 1046596_._4_._peg_._558 or 1046596_._4_._peg_._801).
- 0.5 O2 [cytosol] + 2 H+ [cytosol] + Menaquinol 8 [cytosol] -> H2O [cytosol] + 2 H+ [extracellular] + Menaquinone 8 [cytosol]. cytochrome oxidase bd (menaquinol-8: 2 protons), encoded by 1046596_._4_._peg_._1535 or 1046596_._4_._peg_._1536.
- H+ [extracellular] + HYXN [extracellular] <-> H+ [cytosol] + HYXN [cytosol]. Hypoxanthine ion-coupled transport, encoded by 1046596_._4_._peg_._2455.
- H2O [cytosol] + ATP [cytosol] + crotonobetaine [extracellular] -> ADP [cytosol] + Phosphate [cytosol] + H+ [cytosol] + crotonobetaine [cytosol]. Crotono-betaine ABC transport, encoded by 1046596_._4_._peg_._2558 and 1046596_._4_._peg_._2559 and 1046596_._4_._peg_._2559.
- H2O [cytosol] + ATP [cytosol] + gly-pro-L [extracellular] -> ADP [cytosol] + Phosphate [cytosol] + H+ [cytosol] + gly-pro-L [cytosol]. Dipeptide transport via ABC system (gly-pro-L) (EC 3.A.1.5.-), encoded by (1046596_._4_._peg_._1149 or 1046596_._4_._peg_._562) or (1046596_._4_._peg_._1151 or 1046596_._4_._peg_._560) or (1046596_._4_._peg_._1150 or 1046596_._4_._peg_._561) or (1046596_._4_._peg_._1153 or 1046596_._4_._peg_._1556 or 1046596_._4_._peg_._1682 or 1046596_._4_._peg_._2040 or 1046596_._4_._peg_._2057 or 1046596_._4_._peg_._558 or 1046596_._4_._peg_._801).
- H2O [cytosol] + ATP [cytosol] + Gly-Leu [extracellular] -> ADP [cytosol] + Phosphate [cytosol] + H+ [cytosol] + Gly-Leu [cytosol]. Gly-Leu ABC transporters (EC 3.A.1.5.-), encoded by (1046596_._4_._peg_._1149 or 1046596_._4_._peg_._562) or (1046596_._4_._peg_._1151 or 1046596_._4_._peg_._560) or (1046596_._4_._peg_._1150 or 1046596_._4_._peg_._561) or (1046596_._4_._peg_._1153 or 1046596_._4_._peg_._1556 or 1046596_._4_._peg_._1682 or 1046596_._4_._peg_._2040 or 1046596_._4_._peg_._2057 or 1046596_._4_._peg_._558 or 1046596_._4_._peg_._801).
- H2O [cytosol] + ATP [cytosol] + BIOT [extracellular] -> ADP [cytosol] + Phosphate [cytosol] + H+ [cytosol] + BIOT [cytosol]. Biotin ABC transporter, encoded by 1046596_._4_._peg_._1219 or 1046596_._4_._peg_._331.
- O2 [extracellular] <-> O2 [cytosol]. O2 transport via diffusion, no gene assigned.
- H2O [cytosol] + ATP [cytosol] + gly-glu-L [extracellular] -> ADP [cytosol] + Phosphate [cytosol] + H+ [cytosol] + gly-glu-L [cytosol]. Dipeptide transport via ABC system (gly-glu), encoded by (1046596_._4_._peg_._1149 or 1046596_._4_._peg_._562) or (1046596_._4_._peg_._1151 or 1046596_._4_._peg_._560) or (1046596_._4_._peg_._1150 or 1046596_._4_._peg_._561) or (1046596_._4_._peg_._1153 or 1046596_._4_._peg_._1556 or 1046596_._4_._peg_._1682 or 1046596_._4_._peg_._2040 or 1046596_._4_._peg_._2057 or 1046596_._4_._peg_._558 or 1046596_._4_._peg_._801).
- H2O [cytosol] + ATP [cytosol] + Ala-Gln [extracellular] -> ADP [cytosol] + Phosphate [cytosol] + H+ [cytosol] + Ala-Gln [cytosol]. oligopeptide-transporting ATPase (EC 3.6.3.23, 3.A.1.5.-), encoded by (1046596_._4_._peg_._1149 or 1046596_._4_._peg_._562) or (1046596_._4_._peg_._1151 or 1046596_._4_._peg_._560) or (1046596_._4_._peg_._1150 or 1046596_._4_._peg_._561) or (1046596_._4_._peg_._1153 or 1046596_._4_._peg_._1556 or 1046596_._4_._peg_._1682 or 1046596_._4_._peg_._2040 or 1046596_._4_._peg_._2057 or 1046596_._4_._peg_._558 or 1046596_._4_._peg_._801).
- H+ [extracellular] + Uracil [extracellular] <-> H+ [cytosol] + Uracil [cytosol]. Uracil permease (EC 2.A.40.-.-), encoded by (1046596_._4_._peg_._379 or 1046596_._4_._peg_._632) or 1046596_._4_._peg_._273.
- H2O [cytosol] + ATP [cytosol] + met-L-ala-L [extracellular] -> ADP [cytosol] + Phosphate [cytosol] + H+ [cytosol] + met-L-ala-L [cytosol]. Dipeptide transport via ABC system (met-ala) (EC 3.A.1.5.-), encoded by (1046596_._4_._peg_._1149 or 1046596_._4_._peg_._562) or (1046596_._4_._peg_._1151 or 1046596_._4_._peg_._560) or (1046596_._4_._peg_._1150 or 1046596_._4_._peg_._561) or (1046596_._4_._peg_._1153 or 1046596_._4_._peg_._1556 or 1046596_._4_._peg_._1682 or 1046596_._4_._peg_._2040 or 1046596_._4_._peg_._2057 or 1046596_._4_._peg_._558 or 1046596_._4_._peg_._801).
- H2O [cytosol] + ATP [cytosol] + gly-asn-L [extracellular] -> ADP [cytosol] + Phosphate [cytosol] + H+ [cytosol] + gly-asn-L [cytosol]. Dipeptide transport via ABC system (gly-asn) (EC 3.A.1.5.-), encoded by (1046596_._4_._peg_._1149 or 1046596_._4_._peg_._562) or (1046596_._4_._peg_._1151 or 1046596_._4_._peg_._560) or (1046596_._4_._peg_._1150 or 1046596_._4_._peg_._561) or (1046596_._4_._peg_._1153 or 1046596_._4_._peg_._1556 or 1046596_._4_._peg_._1682 or 1046596_._4_._peg_._2040 or 1046596_._4_._peg_._2057 or 1046596_._4_._peg_._558 or 1046596_._4_._peg_._801).
- K+ [extracellular] <-> K+ [cytosol]. Potassium uptake (EC 1.A.1.-.-), encoded by 1046596_._4_._peg_._2380.
- H2O [cytosol] + ATP [cytosol] + Ala-His [extracellular] -> ADP [cytosol] + Phosphate [cytosol] + H+ [cytosol] + Ala-His [cytosol]. oligopeptide-transporting ATPase (EC 3.6.3.23, 3.A.1.5.-), encoded by (1046596_._4_._peg_._1149 or 1046596_._4_._peg_._562) or (1046596_._4_._peg_._1151 or 1046596_._4_._peg_._560) or (1046596_._4_._peg_._1150 or 1046596_._4_._peg_._561) or (1046596_._4_._peg_._1153 or 1046596_._4_._peg_._1556 or 1046596_._4_._peg_._1682 or 1046596_._4_._peg_._2040 or 1046596_._4_._peg_._2057 or 1046596_._4_._peg_._558 or 1046596_._4_._peg_._801).
- CO2 [extracellular] <-> CO2 [cytosol]. CO2 transporter via diffusion, no gene assigned.
- Lanosterol [extracellular] -> Lanosterol [cytosol]. ATP-dependent permease AUS1, no gene assigned.
- Menaquinone 7 [extracellular] -> Menaquinone 7 [cytosol]. Menaquinone transport, no gene assigned.
- Ca2+ [extracellular] + H+ [cytosol] -> Ca2+ [cytosol] + H+ [extracellular]. calcium transport in/out via proton antiporter (EC 2.A.19.-.-), no gene assigned.
- NAD [cytosol] + 2.8 H+ [extracellular] + 2-Demethylmenaquinol 8 [cytosol] -> NADH [cytosol] + 3.8 H+ [cytosol] + 2-Demethylmenaquinone 8 [cytosol]. NADH dehydrogenase (demethylmenaquinone-8 & 2.8 protons) (EC 1.6.5.3), no gene assigned.
- PAN [extracellular] + Na+ [extracellular] -> PAN [cytosol] + Na+ [cytosol]. Pantothenate sodium symporter, no gene assigned.
- Nicotinamide ribonucleotide [extracellular] -> Nicotinamide ribonucleotide [cytosol]. NMN permease, no gene assigned.
- H2O [cytosol] + ATP [cytosol] + Spermidine [extracellular] -> ADP [cytosol] + Phosphate [cytosol] + H+ [cytosol] + Spermidine [cytosol]. spermidine transport via ABC system (EC 3.6.3.31), no gene assigned.
- Sulfate [extracellular] + H+ [extracellular] -> Sulfate [cytosol] + H+ [cytosol]. sulfate transport in via proton symport (EC 2.A.53.-.-), no gene assigned.
- H2O [cytosol] + ATP [cytosol] + Heme [extracellular] -> ADP [cytosol] + Phosphate [cytosol] + Heme [cytosol] + H+ [cytosol]. Heme transport via ABC system, no gene assigned.
- H+ [extracellular] + ocdca [extracellular] -> H+ [cytosol] + ocdca [cytosol]. Octadecanoate transport via proton symport, no gene assigned.
- H+ [extracellular] + Folate [extracellular] -> H+ [cytosol] + Folate [cytosol]. folate transport via proton simport, no gene assigned.
- L-Tryptophan [extracellular] + H+ [extracellular] -> L-Tryptophan [cytosol] + H+ [cytosol]. L-tryptophan transport in via proton symport (EC 2.A.3.1.-), no gene assigned.
- H+ [extracellular] + L-Isoleucine [extracellular] -> H+ [cytosol] + L-Isoleucine [cytosol]. Branched chain amino acid:H+ symporter (Isoleucine), no gene assigned.
- H2O [cytosol] + ATP [cytosol] + Cu2+ [extracellular] -> ADP [cytosol] + Phosphate [cytosol] + Cu2+ [cytosol] + H+ [cytosol]. Copper transport via ABC system, encoded by 1046596_._4_._peg_._2043 or 1046596_._4_._peg_._2044 or 1046596_._4_._peg_._2554 or 1046596_._4_._peg_._329.
- H2O [cytosol] + ATP [cytosol] + Cu2+ [cytosol] -> ADP [cytosol] + Phosphate [cytosol] + Cu2+ [extracellular] + H+ [cytosol]. Copper-transporting ATPase (EC 3.6.3.-, 3.6.3.4, 3.A.3.-.-), encoded by 1046596_._4_._peg_._2043 or 1046596_._4_._peg_._2044 or 1046596_._4_._peg_._2554 or 1046596_._4_._peg_._329.
- 2-Oxoglutarate [cytosol] + L-Malate [extracellular] <-> 2-Oxoglutarate [extracellular] + L-Malate [cytosol]. a-ketoglutarate/malate translocator, extracellular, encoded by 1046596_._4_._peg_._1103.
- 2-Oxoglutarate [extracellular] + H+ [extracellular] <-> 2-Oxoglutarate [cytosol] + H+ [cytosol]. Transport of a-ketoglutarate, extracellular (EC 2.A.1.6.-), encoded by 1046596_._4_._peg_._1679.
- H2O [cytosol] + ATP [cytosol] + Mg [extracellular] -> ADP [cytosol] + Phosphate [cytosol] + H+ [cytosol] + Mg [cytosol]. Mg2+-importing ATPase (EC 3.6.3.2, 7.2.2.m), no gene assigned.
- Mg [cytosol] <-> Mg [extracellular]. magnesium transport in/out via permease (no H+) (EC 1.A.35.-.-), encoded by 1046596_._4_._peg_._2021 or 1046596_._4_._peg_._2563.

Genes: 1046596_._4_._peg_._1535, 1046596_._4_._peg_._227, 1046596_._4_._peg_._229, 1046596_._4_._peg_._2043, 1046596_._4_._peg_._2044, 1046596_._4_._peg_._2554, 1046596_._4_._peg_._329, 1046596_._4_._peg_._1149, 1046596_._4_._peg_._562, 1046596_._4_._peg_._1151, 1046596_._4_._peg_._560, 1046596_._4_._peg_._1150, 1046596_._4_._peg_._561, 1046596_._4_._peg_._1153, 1046596_._4_._peg_._1556, 1046596_._4_._peg_._1682, 1046596_._4_._peg_._2040, 1046596_._4_._peg_._2057, 1046596_._4_._peg_._558, 1046596_._4_._peg_._801, 1046596_._4_._peg_._1140, 1046596_._4_._peg_._1375, 1046596_._4_._peg_._1900, 1046596_._4_._peg_._2009, 1046596_._4_._peg_._1317, 1046596_._4_._peg_._1458, 1046596_._4_._peg_._1513, 1046596_._4_._peg_._1924, 1046596_._4_._peg_._1514, 1046596_._4_._peg_._1689, 1046596_._4_._peg_._1686, 1046596_._4_._peg_._1687, 1046596_._4_._peg_._1688, 1046596_._4_._peg_._1529, 1046596_._4_._peg_._1531, 1046596_._4_._peg_._2330, 1046596_._4_._peg_._610, 1046596_._4_._peg_._2347, 1046596_._4_._peg_._2342, 1046596_._4_._peg_._2343, 1046596_._4_._peg_._2339, 1046596_._4_._peg_._2340, 1046596_._4_._peg_._2341, 1046596_._4_._peg_._1536, 1046596_._4_._peg_._1570, 1046596_._4_._peg_._1577, 1046596_._4_._peg_._2558, 1046596_._4_._peg_._2559, 1046596_._4_._peg_._1953, 1046596_._4_._peg_._2092, 1046596_._4_._peg_._379, 1046596_._4_._peg_._632, 1046596_._4_._peg_._694, 1046596_._4_._peg_._2111, 1046596_._4_._peg_._1103, 1046596_._4_._peg_._1393, 1046596_._4_._peg_._1561, 1046596_._4_._peg_._1395, 1046596_._4_._peg_._1558, 1046596_._4_._peg_._1559, 1046596_._4_._peg_._1560, 1046596_._4_._peg_._1078, 1046596_._4_._peg_._1951, 1046596_._4_._peg_._2333, 1046596_._4_._peg_._1702, 1046596_._4_._peg_._525, 1046596_._4_._peg_._2021, 1046596_._4_._peg_._2563, 1046596_._4_._peg_._1862, 1046596_._4_._peg_._1679, 1046596_._4_._peg_._1528, 1046596_._4_._peg_._2455, 1046596_._4_._peg_._1219, 1046596_._4_._peg_._331, 1046596_._4_._peg_._273, 1046596_._4_._peg_._2380, 1046596_._4_._peg_._1117, 1046596_._4_._peg_._309, 1046596_._4_._peg_._1115, 1046596_._4_._peg_._1238